One subsystem of 2702.489 (emmamglass/bacterialvaginosis_interactions), a genome-scale metabolic model of Gardnerella vaginalis: 3 reactions and 5 genes.
The model file names no subsystems; reactions are grouped by the subsystem or pathway that their identifiers have in BiGG, VMH, KEGG or MetaCyc, so a group may be only a fragment of its pathway.
Gene identifiers with a prefix, such as gvg:HMPREF0421_20475, appear to be sequence matches in KEGG and can belong to other species.

reaction | equation | compartment | EC | gene rule | PMID
UDP-N-acetylmuramate:L-alanine ligase (ADP-forming) | UDP-MurNAc + ATP + L-Alanine -> UDP-N-acetylmuramoyl-L-alanine + ADP + Phosphate + H+ | cytosol | 6.3.2.8 | gvg:HMPREF0421_20475 or ndk:I601_2734 | -
UDP-N-acetylmuramoyl-L-alanine:D-glutamate ligase(ADP-forming) | D-Glutamate + UDP-N-acetylmuramoyl-L-alanine + ATP -> UDP-N-acetylmuramoyl-L-alanyl-D-glutamate + ADP + Phosphate + H+ | cytosol | 6.3.2.9 | gvg:HMPREF0421_20472 or jli:EXU32_08840 | -
Glutamate Racemase | L-Glutamate <-> D-Glutamate | cytosol | 5.1.1.3 | gvg:HMPREF0421_20490 | -

Genes: gvg:HMPREF0421_20475, ndk:I601_2734, gvg:HMPREF0421_20472, jli:EXU32_08840, gvg:HMPREF0421_20490

Subsystem: D-Glutamine and D-glutamate metabolism